AGORA2 Klebsiella pneumoniae subsp pneumoniae KPNIH8: Valine, leucine, and isoleucine metabolism
Organism: Klebsiella pneumoniae subsp pneumoniae KPNIH8
36 reactions and 53 genes.
Reactions are grouped by the subsystem they have in other AGORA2 strains.

reaction | equation | compartment | EC | gene rule | PMID
23DHMPO: (R)-2,3-Dihydroxy-3-methylpentanoate:NADP+ oxidoreductase | (R)-2,3-Dihydroxy-3-methylpentanoate + Nicotinamide adenine dinucleotide phosphate <-> (R)-3-Hydroxy-3-methyl-2-oxopentanoate + proton + Nicotinamide adenine dinucleotide phosphate - reduced | cytoplasm | 1.1.1.86 | KPNIH8_RS02140 or WP_002883178.1 or KPNIH8_RS02140 or WP_002883178.1 | -
2AHBUTI: (S)-2-Aceto-2-hydroxybutanoate isomerase | (S)-2-Aceto-2-hydroxybutanoate <-> (R)-3-Hydroxy-3-methyl-2-oxopentanoate | cytoplasm | 1.1.1.86, 5.4.99.3 | KPNIH8_RS02140 or WP_002883178.1 or WP_002883178.1 or KPNIH8_RS02140 | -
ACOADH2: acyl-CoA dehydrogenase (Isobutiryl-CoA) | 2 isobutyryl-CoA(4-) + O2 -> 2 2-Methylprop-2-enoyl-CoA + 2 Water | cytoplasm | 1.3.8.1 | KPNIH8_RS06045 or KPNIH8_RS15550 | -
AHCVL: L-2-aminohexanedioate:L-cysteine:L-valine ligase (AMP-forming, valine-inverting) | L-2-aminoadipate(1-) + 3 ATP + L-cysteine + Water + L-valine <-> 3 AMP + delta(L-2-Aminoadipyl)-L-cysteinyl-D-valine + 3 proton + 3 Diphosphate | cytoplasm | - | WP_002916600.1 | -
ALAM: (2S)-alpha-Leucine 2,3-aminomutase | L-leucine <-> (3R)-beta-Leucine | cytoplasm | - | WP_002893882.1 or KPNIH8_RS26990 | -
DHAD1: dihydroxy-acid dehydratase (2,3-dihydroxy-3-methylbutanoate) | (R)-2,3-Dihydroxy-3-methylbutanoate -> 3-methyl-2-oxobutanoate + Water | cytoplasm | 4.2.1.9 | KPNIH8_RS02125 or WP_002883173.1 | -
3MOBS: 3-methyl-2-oxobutanoate synthase | 3-Carboxy-3-hydroxy-4-methylpentanoate + Coenzyme A + proton <-> 3-methyl-2-oxobutanoate + Acetyl-CoA + Water | cytoplasm | 2.3.3.13, 4.1.3.12 | WP_002914344.1 or KPNIH8_RS19090 or WP_002888490.1 or KPNIH8_RS20210 | -
VALTA: Valine Transaminase | 2-Oxoglutarate + L-valine <-> 3-methyl-2-oxobutanoate + L-glutamate | cytoplasm | 2.6.1.42, 2.6.1.6 | KPNIH8_RS02120 | -
VPAMTr: Valine-pyruvate aminotransferase, reversible | Pyruvate + L-valine <-> 3-methyl-2-oxobutanoate + L-alanine | cytoplasm | 2.6.1.66 | KPNIH8_RS07265 | -
ILETA: Isoleucine Transaminase | 2-Oxoglutarate + L-isoleucine <-> 3-methyl-2-oxopentanoate + L-glutamate | cytoplasm | 2.6.1.42 | KPNIH8_RS02120 | -
OIVD3: 2-oxoisovalerate dehydrogenase (acylating; 3-methyl-2-oxopentanoate) | 3-methyl-2-oxopentanoate + Coenzyme A + Nicotinamide adenine dinucleotide -> 2-methylbutanoyl-CoA(4-) + Carbon dioxide + Nicotinamide adenine dinucleotide - reduced | cytoplasm | 1.2.1.25 | - | -
ACOAD20: (S)-2-methylbutanoyl-CoA:oxygen 2,3-oxidoreductase | 2 2-methylbutanoyl-CoA(4-) + O2 -> 2 2-methylcrotonoyl-CoA(4-) + 2 Water | cytoplasm | 1.3.8.1 | KPNIH8_RS15550 or KPNIH8_RS06045 | -
LEUTA: Leucine Transaminase | 2-Oxoglutarate + L-leucine <-> 4-methyl-2-oxopentanoate + L-glutamate | cytoplasm | 2.6.1.42, 2.6.1.6, 2.6.1.67 | KPNIH8_RS02120 | -
OIVD1r: 2-oxoisovalerate dehydrogenase (acylating; 4-methyl-2-oxopentaoate) | 4-methyl-2-oxopentanoate + Coenzyme A + Nicotinamide adenine dinucleotide <-> Carbon dioxide + Isovaleryl-CoA + Nicotinamide adenine dinucleotide - reduced | cytoplasm | 1.2.1.25 | - | -
ACOAD8: 3-Methylbutanoyl-CoA:(acceptor) 2,3-oxidoreductase | Flavin adenine dinucleotide oxidized + Isovaleryl-CoA <-> 3-methylbut-2-enoyl-CoA(4-) + Flavin adenine dinucleotide reduced | cytoplasm | 1.3.8.4 | WP_004152018.1 or WP_004151338.1 or KPNIH8_RS21265 or KPNIH8_RS21275 | -
DHAD2: Dihydroxy-acid dehydratase (2,3-dihydroxy-3-methylpentanoate) | (R)-2,3-Dihydroxy-3-methylpentanoate -> 3-methyl-2-oxopentanoate + Water | cytoplasm | 4.2.1.9 | WP_002883173.1 or KPNIH8_RS02125 | -
HIBD: 3 hydroxyisobutyrate dehydrogenase | 3-hydroxy-2-methylpropanoate + Nicotinamide adenine dinucleotide -> 2-methyl-3-oxopropanoate + proton + Nicotinamide adenine dinucleotide - reduced | cytoplasm | 1.1.1.31 | WP_004151610.1 or WP_071526697.1 or KPNIH8_RS26700 or KPNIH8_RS06980 or KPNIH8_RS22075 or WP_004151610.1 | -
MMSAD1: methylmalonate-semialdehyde dehydrogenase | 2-methyl-3-oxopropanoate + Coenzyme A + Nicotinamide adenine dinucleotide -> Carbon dioxide + Nicotinamide adenine dinucleotide - reduced + Propanoyl-CoA | cytoplasm | 1.2.1.27 | KPNIH8_RS12030 | -
IPMD2: (2R,3S)-3-methylmalate:NAD+ oxidoreductase | D-erythro-3-Methylmalate + Nicotinamide adenine dinucleotide -> 2-Oxobutanoate + Carbon dioxide + Nicotinamide adenine dinucleotide - reduced | cytoplasm | - | KPNIH8_RS20205 or WP_002888487.1 | -
ACHBPL: (S)-2-Aceto-2-hydroxybutanoate pyruvate-lyase (carboxylating) | 2-Oxobutanoate + Hydroxy ethyl Thiamin diphosphate <-> (S)-2-Aceto-2-hydroxybutanoate + Thiamine diphosphate | cytoplasm | 2.2.1.6 | ((WP_002888536.1 or KPNIH8_RS20225 or KPNIH8_RS10035 or KPNIH8_RS02115) and (KPNIH8_RS20220 or KPNIH8_RS10040 or KPNIH8_RS02110)) or WP_002915043.1 or WP_004151180.1 | -
ACLS_a: pyruvatethiamin diphosphate acetaldehydetransferase | proton + Pyruvate + Thiamine diphosphate -> Carbon dioxide + Hydroxy ethyl Thiamin diphosphate | cytoplasm | 2.2.1.6 | KPNIH8_RS26610 or ((KPNIH8_RS20225 or KPNIH8_RS02115 or KPNIH8_RS10035 or WP_002888536.1) and (KPNIH8_RS02110 or KPNIH8_RS10040 or KPNIH8_RS20220)) or KPNIH8_RS22050 or KPNIH8_RS20400 or WP_004151180.1 or WP_002915043.1 or KPNIH8_RS26610 | -
ACLS_b: 2-Acetolactate pyruvate-lyase (carboxylating) | (S)-2-Acetolactate + Thiamine diphosphate <-> Hydroxy ethyl Thiamin diphosphate + Pyruvate | cytoplasm | 2.2.1.6 | ((WP_002888536.1 or KPNIH8_RS20225 or KPNIH8_RS02115 or KPNIH8_RS10035) and (KPNIH8_RS20220 or KPNIH8_RS02110 or KPNIH8_RS10040)) or KPNIH8_RS22050 or WP_002915043.1 or WP_004151180.1 | -
ACLS: acetolactate synthase | proton + 2 Pyruvate -> (S)-2-Acetolactate + Carbon dioxide | cytoplasm | 2.2.1.6 | WP_004151180.1 or WP_002915043.1 | -
ALACI: (S)-2-Acetolactate isomerase | (S)-2-Acetolactate <-> 2-Oxo-3-hydroxyisovalerate | cytoplasm | 5.4.99.3, 1.1.1.86 | WP_002883178.1 or KPNIH8_RS02140 | -
KARA3: ketol-acid reductoisomerase (2,3-dihydroxy-3-methylbutanoate) | (R)-2,3-Dihydroxy-3-methylbutanoate + Nicotinamide adenine dinucleotide phosphate <-> 2-Oxo-3-hydroxyisovalerate + proton + Nicotinamide adenine dinucleotide phosphate - reduced | cytoplasm | 1.1.1.86 | WP_002883178.1 or KPNIH8_RS02140 or WP_002883178.1 or KPNIH8_RS02140 | -
KARA1: ketol-acid reductoisomerase (2,3-dihydroxy-3-methylbutanoate) | (R)-2,3-Dihydroxy-3-methylbutanoate + Nicotinamide adenine dinucleotide phosphate <-> (S)-2-Acetolactate + proton + Nicotinamide adenine dinucleotide phosphate - reduced | cytoplasm | 1.1.1.86 | KPNIH8_RS02140 or WP_002883178.1 or WP_002883178.1 or KPNIH8_RS02140 | -
LPAMS: Lipoamide synthase | S-Acetyldihydrolipoamide + Thiamine diphosphate -> Hydroxy ethyl Thiamin diphosphate + lipoamide | cytoplasm | 1.2.4.1 | KPNIH8_RS20400 | -
IPMDr: 3-isopropylmalate dehydrogenase (EC 1.1.1.85) | 3-Carboxy-2-hydroxy-4-methylpentanoate + Nicotinamide adenine dinucleotide <-> 3-Carboxy-4-methyl-2-oxopentanoate + proton + Nicotinamide adenine dinucleotide - reduced | cytoplasm | 1.1.1.85 | WP_002888487.1 or KPNIH8_RS20205 or WP_002888487.1 or KPNIH8_RS20205 | -
OMCDC: 2-Oxo-4-methyl-3-carboxypentanoate decarboxylation | 3-Carboxy-4-methyl-2-oxopentanoate + proton -> 4-methyl-2-oxopentanoate + Carbon dioxide | cytoplasm | 1.1.1.85 | KPNIH8_RS20205 or WP_002888487.1 | -
IPPMIa: 3-isopropylmalate dehydratase | 3-Carboxy-2-hydroxy-4-methylpentanoate <-> 2-Isopropylmaleate + Water | cytoplasm | 4.2.1.33 | KPNIH8_RS20195 or KPNIH8_RS00580 or WP_002888481.1 or WP_002888484.1 or KPNIH8_RS20200 or ((KPNIH8_RS20200 or WP_002888484.1) and (KPNIH8_RS20195 or KPNIH8_RS00580 or WP_002888481.1)) | -
IPPMIb: 2-isopropylmalate hydratase | 2-Isopropylmaleate + Water <-> 3-Carboxy-3-hydroxy-4-methylpentanoate | cytoplasm | 4.2.1.33 | WP_002888481.1 or KPNIH8_RS00580 or KPNIH8_RS20195 or KPNIH8_RS20200 or WP_002888484.1 or ((KPNIH8_RS00580 or WP_002888481.1 or KPNIH8_RS20195) and (KPNIH8_RS20200 or WP_002888484.1)) | -
MACCOAT: 2-Methylacetyl-CoA thiolase | 2-methylacetoacetyl-CoA(4-) + Coenzyme A -> Acetyl-CoA + Propanoyl-CoA | cytoplasm | 2.3.1.16 | KPNIH8_RS06975 or KPNIH8_RS26695 or KPNIH8_RS14250 or WP_004151639.1 or KPNIH8_RS22080 or KPNIH8_RS17530 | -
MMCOAHL: (2R,3S)-2-methylmalyl-CoA hydro-lyase (2-methylfumaryl-CoA-forming) | L-erythro-3-Methylmalyl-CoA <-> Water + proton + Mesaconyl-CoA | cytoplasm | - | KPNIH8_RS06980 or KPNIH8_RS26700 | -
MMSAD2: methylmalonate-semialdehyde dehydrogenase (propanol) | Coenzyme A + Nicotinamide adenine dinucleotide + Propanal -> proton + Nicotinamide adenine dinucleotide - reduced + Propanoyl-CoA | cytoplasm | 1.2.1.27 | KPNIH8_RS17260 | -
MMSAD3: methylmalonate-semialdehyde dehydrogenase (malonic semialdehyde) | Coenzyme A + 3-oxopropanoate + Nicotinamide adenine dinucleotide -> Acetyl-CoA + Carbon dioxide + Nicotinamide adenine dinucleotide - reduced | cytoplasm | 1.2.1.27 | KPNIH8_RS12030 | -
OCOAT1: 3-oxoacid CoA-transferase (Succinyl-CoA: acetoacetate) | Acetoacetate + Succinyl-CoA -> Acetoacetyl-CoA + Succinate | cytoplasm | 2.8.3.5 | KPNIH8_RS22085 or KPNIH8_RS22090 | -

Genes: KPNIH8_RS02140, WP_002883178.1, WP_002914344.1, KPNIH8_RS19090, WP_002888490.1, KPNIH8_RS20210, WP_002888536.1, KPNIH8_RS20225, KPNIH8_RS10035, KPNIH8_RS02115, KPNIH8_RS20220, KPNIH8_RS10040, KPNIH8_RS02110, WP_002915043.1, WP_004151180.1, KPNIH8_RS26610, KPNIH8_RS22050, KPNIH8_RS20400, KPNIH8_RS15550, KPNIH8_RS06045, WP_004152018.1, WP_004151338.1, KPNIH8_RS21265, KPNIH8_RS21275, WP_002916600.1, WP_002893882.1, KPNIH8_RS26990, KPNIH8_RS02125, WP_002883173.1, WP_004151610.1, WP_071526697.1, KPNIH8_RS26700, KPNIH8_RS06980, KPNIH8_RS22075, KPNIH8_RS02120, KPNIH8_RS20205, WP_002888487.1, KPNIH8_RS20195, KPNIH8_RS00580, WP_002888481.1, WP_002888484.1, KPNIH8_RS20200, KPNIH8_RS06975, KPNIH8_RS26695, KPNIH8_RS14250, WP_004151639.1, KPNIH8_RS22080, KPNIH8_RS17530, KPNIH8_RS12030, KPNIH8_RS17260, KPNIH8_RS22085, KPNIH8_RS22090, KPNIH8_RS07265